One subsystem of Methylomonas_koyamae_model (xinlia/BuildGEM), a genome-scale metabolic model of Methylomonas koyamae: 3 reactions.
The model file names no subsystems; reactions are grouped by the subsystem or pathway that their identifiers have in BiGG, VMH, KEGG or MetaCyc, so a group may be only a fragment of its pathway.

1. 2-dehydro-3-deoxy-phosphogluconate aldolase, EC 4.1.3.16, 4.1.3.42
   4 Hydroxy 2 oxoglutarate C5H4O6 → Glyoxylate + Pyruvate  (cytosol)

2. Serine-glyoxilate aminotransferase, EC 2.6.1.45
   L-Serine + Glyoxylate → Hydroxypyruvate + Glycine  (cytosol)

3. Hydroxypyruvate isomerase, EC 5.3.1.22
   Hydroxypyruvate → 2-Hydroxy-3-oxopropanoate  (cytosol)

Subsystem: Glyoxylate and dicarboxylate metabolism